One subsystem of Path2Models BMID000000141884, a genome-scale metabolic model of Mycobacterium paratuberculosis (strain ATCC BAA-968 / K-10): 2 reactions and 2 genes.
The model assigns no subsystems; reactions are grouped by the KEGG pathway of their KEGG reaction, so a group may be only a fragment of its pathway. Arrows are two-way because the pipeline did not curate directions.

1. dienelactone hydrolase, EC 3.1.1.45
   H2O + 3-Chloro-2-methyldienelactone <-> H(+) + 3-chloro-2-methyl-maleylacetate  (intracellular)
   Genes: MAP1803 or MAP2870

2. dienelactone hydrolase, EC 3.1.1.-, 3.1.1.45
   H2O + 2-chloro-5-methyl-dienelactone <-> H(+) + 2-chloro-5-methyl-maleylacetate  (intracellular)
   Genes: MAP1803 or MAP2870

Subsystem: Toluene degradation